Cardiolipin Biosynthesis CL(i-12:0/18:2(9Z,11Z)/a-21:0/i-19:0)[rac] (SMP0353586)

Organism: Homo sapiens
Category: Metabolite Pathway / Metabolic

Summary
Cardiolipin (CL) is an important component of the inner mitochondrial membrane where it constitutes about 20% of the total lipid composition. It is essential for the optimal function of numerous enzymes that are involved in mitochondrial energy metabolism (Wikipedia). Cardiolipin biosynthesis occurs mainly in the mitochondria, but there also exists an alternative synthesis route for CDP-diacylglycerol that takes place in the endoplasmic reticulum. This second route may supplement this pathway. All membrane-localized enzymes are coloured dark green in the image. First, dihydroxyacetone phosphate (or glycerone phosphate) from glycolysis is used by the cytosolic enzyme glycerol-3-phosphate dehydrogenase [NAD(+)] to synthesize sn-glycerol 3-phosphate. Second, the mitochondrial outer membrane enzyme glycerol-3-phosphate acyltransferase esterifies an acyl-group to the sn-1 position of sn-glycerol 3-phosphate to form 1-acyl-sn-glycerol 3-phosphate (lysophosphatidic acid or LPA). Third, the enzyme 1-acyl-sn-glycerol-3-phosphate acyltransferase converts LPA into phosphatidic acid (PA or 1,2-diacyl-sn-glycerol 3-phosphate) by esterifying an acyl-group to the sn-2 position of the glycerol backbone. PA is then transferred to the inner mitochondrial membrane to continue cardiolipin synthesis. Fourth, magnesium-dependent phosphatidate cytidylyltransferase catalyzes the conversion of PA into CDP-diacylglycerol. Fifth, CDP-diacylglycerol--glycerol-3-phosphate 3-phosphatidyltransferase synthesizes phosphatidylglycerophosphate (PGP). Sixth, phosphatidylglycerophosphatase and protein-tyrosine phosphatase dephosphorylates PGP to form phosphatidylglycerol (PG). Last, cardiolipin synthase catalyzes the synthesis of cardiolipin by transferring a phosphatidyl group from a second CDP-diacylglycerol to PG. It requires a divalent metal cation cofactor.

Reactions among these elements
1. Dihydroxyacetone phosphate + NADH => Glycerol 3-phosphate + NAD; catalysed by Glycerol-3-phosphate dehydrogenase [NAD(+)], cytoplasmic (GPD1)
2. Isododecanoyl-CoA + Glycerol 3-phosphate => Coenzyme A + LysoPA(i-12:0/0:0); catalysed by Glycerol-3-phosphate acyltransferase (GPAM)
3. LysoPA(i-12:0/0:0) + (9Z,11Z)-Octadecadienoyl-CoA => PA(i-12:0/18:2(9Z,11Z)) + Coenzyme A; catalysed by 1-Acyl-sn-glycerol-3-phosphate acyltransferase epsilon (AGPAT5)
4. Cytidine triphosphate + PA(i-12:0/18:2(9Z,11Z)) => Pyrophosphate + CDP-DG(i-12:0/18:2(9Z,11Z)); catalysed by Phosphatidate cytidylyltransferase 2 (CDS2)
5. CDP-DG(i-12:0/18:2(9Z,11Z)) + Glycerol 3-phosphate => PGP(i-12:0/18:2(9Z,11Z)) + Cytidine monophosphate; catalysed by CDP-diacylglycerol--glycerol-3-phosphate 3-phosphatidyltransferase, mitochondrial (PGS1)

Proteins
Glycerol-3-phosphate dehydrogenase [NAD(+)], cytoplasmic (GPD1, P21695); 1-Acyl-sn-glycerol-3-phosphate acyltransferase epsilon (AGPAT5, Q9NUQ2); Phosphatidate cytidylyltransferase 2 (CDS2, O95674); CDP-diacylglycerol--glycerol-3-phosphate 3-phosphatidyltransferase, mitochondrial (PGS1, Q32NB8); Phosphatidylglycerophosphatase and protein-tyrosine phosphatase 1 (PTPMT1, Q8WUK0); Cardiolipin synthase (CRLS1, Q9UJA2); Glycerol-3-phosphate acyltransferase

Genes in the diagram
GPAM

Metabolites
(9Z,11Z)-Octadecadienoyl-CoA; CDP-DG(a-21:0/i-19:0); CDP-DG(i-12:0/18:2(9Z,11Z)); Coenzyme A; Cytidine monophosphate; Cytidine triphosphate; Dihydroxyacetone phosphate; Glycerol 3-phosphate; Hydrogen Ion; Isododecanoyl-CoA; LysoPA(i-12:0/0:0); NAD; NADH; PA(i-12:0/18:2(9Z,11Z)); PG(16:0/16:0); PGP(i-12:0/18:2(9Z,11Z)); Phosphate; Pyrophosphate; Water

References
PMID 16678169, PMID 21173190, PMID 22409430, PMID 18238778, PMID 24549054, PMID 7772607, PMID 14702039, PMID 17974005